One subsystem of AGORA2 Escherichia coli 2722950, a genome-scale metabolic model of Escherichia coli 2722950, version 2.01: 12 reactions and 19 genes.

- D-Glutamate ⇌ 5-Oxo-D-proline + H2O in the cytosol. D-Glutamate hydro-lyase (cyclizing), encoded by EC2722950_RS15145.
- D-Glutamate ⇌ L-glutamate in the cytosol. glutamate racemase (EC 5.1.1.3), encoded by 1116121.3.4502.peg.
- 4-Aminobutanoate + 2-Oxoglutarate ⇌ L-glutamate + Succinic semialdehyde in the cytosol. 4-aminobutyrate transaminase (EC 2.6.1.19), encoded by EC2722950_RS08400 or EC2722950_RS15405.
- 2-Oxoglutarate + L-alanine ⇌ L-glutamate + Pyruvate in the cytosol. L-Alanine Transaminase (EC 2.6.1.2), encoded by 1116121.3.2738.peg.
- ATP + L-glutamate + H+ ⇌ ADP + L-Glutamyl 1-phosphate in the cytosol. ATP:L-glutamate 1-phosphotransferase, encoded by WP_000111269.1 or EC2722950_RS16805.
- ATP + L-glutamate + Ammonium → ADP + L-glutamine + H+ + phosphate in the cytosol. Glutamine Synthetase (EC 6.3.1.2), encoded by 1116121.3.4397_18.peg.
- L-glutamine + H2O → L-glutamate + Ammonium in the cytosol. glutaminase (EC 1.4.1.13, 1.4.7.1, 3.5.1.2, 3.5.1.38, 4.3.3.6, 6.3.4.2, 6.3.5.2, 6.3.5.4, 6.3.5.5), encoded by 1116121.3.1819.peg or 1116121.3.751.peg.
- L-glutamate + H+ → 4-Aminobutanoate + CO2 in the cytosol. Glutamate Decarboxylase (EC 4.1.1.15), encoded by WP_001300904.1 or WP_001738677.1.
- 2 L-glutamate + NADP+ ⇌ 2-Oxoglutarate + L-glutamine + H+ + NADPH in the cytosol. L-Glutamate:NADP+ oxidoreductase (transaminating) (EC 1.4.1.13), encoded by (EC2722950_RS18855 or EC2722950_RS15205) and EC2722950_RS18850.
- 2-Oxoglutarate + L-glutamine + H+ + NADH → 2 L-glutamate + NAD+ in the cytosol. glutamate synthase (NADH2) (EC 1.4.1.13), encoded by 1116121.3.2842_2.peg or 1116121.3.3734_1.peg or 1116121.3.3735_2.peg.
- 1-Pyrroline-5-carboxylate + 2 H2O + NAD+ → L-glutamate + H+ + NADH in the cytosol. 1-pyrroline-5-carboxylate dehydrogenase (EC 1.5.1.12), encoded by EC2722950_RS06920.
- L-Glutamate 5-semialdehyde + H2O + NAD+ → L-glutamate + 2 H+ + NADH in the cytosol. 1-pyrroline-5-carboxylate dehydrogenase (EC 1.5.1.12), encoded by EC2722950_RS06920.

Genes: EC2722950_RS08400, EC2722950_RS15405, 1116121.3.2738.peg, WP_000111269.1, EC2722950_RS16805, 1116121.3.4397_18.peg, WP_001300904.1, WP_001738677.1, EC2722950_RS15145, 1116121.3.1819.peg, 1116121.3.751.peg, EC2722950_RS18855, EC2722950_RS15205, EC2722950_RS18850, 1116121.3.4502.peg, 1116121.3.2842_2.peg, 1116121.3.3734_1.peg, 1116121.3.3735_2.peg, EC2722950_RS06920

Subsystem: Glutamate metabolism